Phosphonate and phosphinate metabolism in Burkholderia pseudomallei MSHR346
Subsystem of Path2Models BMID000000140748, a genome-scale metabolic model of Burkholderia pseudomallei MSHR346. It holds 6 reactions and 9 genes.
The model assigns no subsystems; reactions are grouped by the KEGG pathway of their KEGG reaction, so a group may be only a fragment of its pathway. Arrows are two-way because the pipeline did not curate directions.

1. Phosphonoacetate phosphonohydrolase, EC 3.11.1.2
   H2O + hydrogen phosphonatoacetate(2-) ⇌ H(+) + acetate + phosphate  (intracellular)
   Genes: GBP346_A0202
   KEGG R00318

2. acetyl-CoA:demethylphosphinothricin N-acetyltransferase, EC 2.3.1.-
   H(+) + CoA + N-acetyl demethylphosphinothricin ⇌ acetyl-CoA(4-) + demethyl-phosphinothricin  (intracellular)
   Genes: GBP346_A2388
   KEGG R08871

3. R04249, EC 1.1.99.-
   (2-aminoethyl)phosphonic acid zwitterion ⇌ 1-hydroxy-2-aminoethylphosphonic acid  (intracellular)
   Genes: GBP346_A0130
   KEGG R04249

4. RXN0-6732.c, EC 2.7.8.37
   H(+) + methylphosphonate + ATP ⇌ alpha-D-ribose 1-methylphosphonate 5-triphosphate + adenine  (intracellular)
   Genes: GBP346_A3483 or GBP346_A3486 or GBP346_A3487 or GBP346_A3488
   KEGG R10185

5. RXN0-6733.c, EC 3.6.1.63
   2 H(+) + diphosphate(3-) + alpha-D-ribose 1-methylphosphonate 5-phosphate ⇌ alpha-D-ribose 1-methylphosphonate 5-triphosphate + H2O  (intracellular)
   Genes: GBP346_A3482
   KEGG R10186

6. alpha-D-Ribose 1-methylphosphonate 5-phosphate <=> alpha-D-Ribose-1,2-cyclic-phosphate-5-phosphate + Methane, EC 4.7.1.1
   alpha-D-ribose 1-methylphosphonate 5-phosphate ⇌ kegg_C20440 + methane  (intracellular)
   Genes: GBP346_A3485
   KEGG R10204

Genes: GBP346_A0202, GBP346_A2388, GBP346_A0130, GBP346_A3483, GBP346_A3486, GBP346_A3487, GBP346_A3488, GBP346_A3482, GBP346_A3485